One subsystem of SRR9206008.asm1 (Gibbons-Lab/2021_microbiome_course_data), a genome-scale metabolic model of an organism or community that the file does not name: 16 reactions and 17 genes.
The model file names no subsystems; reactions are grouped by the subsystem or pathway that their identifiers have in BiGG, VMH, KEGG or MetaCyc, so a group may be only a fragment of its pathway.

reaction | equation | compartment | EC | gene rule | PMID
AAAN | Acetaldehyde + Acetyl-CoA + H+ + NADH <=> S-acetoin + CoA + NAD+ | cytosol | - | k141_68_66 and k141_68_69 | -
Alcohol dehydrogenase (butanol) NADP depnedent | Butanol + NADP+ => Butanal + H+ + NADPH | cytosol | 1.1.1.-, 1.1.1.1, 1.1.1.188, 1.1.1.2, 1.1.1.21 | k141_45_358 | -
Butanol synthase | Butanal + H+ + NADH <=> 1-Butanol + NAD+ | cytosol | 1.1.1.- | k141_11_55 or k141_1_6 or k141_40_16 or k141_45_358 or k141_73_220 | -
Butanol synthase (NADPH) | Butanal + H+ + NADPH => 1-Butanol + NADP+ | cytosol | 1.1.1.-, 1.1.1.1, 1.1.1.188, 1.1.1.2, 1.1.1.21 | k141_45_358 | -
3-HYDROXYBUTYRATE-DEHYDROGENASE-RXN | (R)-3-Hydroxybutanoate + NAD+ <=> Acetoacetate + H+ + NADH | cytosol | 1.1.1.30 | k141_40_16 or k141_53_72 | -
R R  butanediol dehydrogenase | R R 2 3 Butanediol + NAD+ <=> R Acetoin + H+ + NADH | cytosol | 1.1.1.4 | k141_29_162 or k141_73_203 | -
Acetoin dehydrogenase | R Acetoin + NAD+ => Diacetyl + H+ + NADH | cytosol | 1.1.1.303 | k141_53_72 or k141_73_203 | -
ACTD_1 | Diacetyl + NADH + H+ => R Acetoin + NAD+ | cytosol | - | k141_9_26 | -
Acetoin dehydrogenase | R Acetoin + NADP+ => Diacetyl + H+ + NADPH | cytosol | - | k141_53_72 or k141_73_203 | -
SAOR | Diacetyl + NADH + H+ => S-acetoin + NAD+ | cytosol | - | k141_9_26 | -
Butyrate kinase | ATP + Butyrate (n-C4:0) <=> ADP + Butanoyl phosphate | cytosol | 2.7.2.7 | k141_4_3 | -
Phosphate butyryltransferase | Butanoyl-CoA + Phosphate <=> Butanoyl phosphate + CoA | cytosol | 2.3.1.19 | k141_45_157 or k141_4_4 | -
HCO3 equilibration reaction | CO2 + H2O <=> H+ + Bicarbonate | cytosol | 4.2.1.1 | k141_1_54 or k141_49_364 (can also be spontaneous) | -
T2ECR | Crotonoyl-CoA + H+ + NADPH => Butanoyl-CoA + NADP+ | cytosol | - | k141_41_28 | -
BNOCA | Butanoyl-CoA + H+ + NADPH => Butanal + CoA + NADP+ | cytosol | - | k141_45_358 | -
Butyryl-coA reductase (NADH) | Butanoyl-CoA + H+ + NADH => Butanal + CoA + NAD+ | cytosol | 1.2.1.10, 1.2.1.57, 1.2.1.87 | k141_45_358 | -

Subsystem: Butanoate metabolism